One subsystem of Path2Models BMID000000142085, a genome-scale metabolic model of Salmonella enterica subsp. enterica serovar Heidelberg str. B182: 29 reactions and 33 genes.
The model assigns no subsystems; reactions are grouped by the KEGG pathway of their KEGG reaction, so a group may be only a fragment of its pathway. Arrows are two-way because the pipeline did not curate directions.

reaction | equation | compartment | EC | gene rule | PMID
4-(2-carboxyphenyl)-4-oxobutanoyl-CoA dehydratase (cyclizing) | H2O + 1,4-dihydroxy-2-naphthoyl-CoA(4-) ⇌ H(+) + 4-(2'-carboxyphenyl)-4-oxobutyryl-CoA | intracellular | 4.1.3.36 | SU5_02902 or MetaCyc_GH9O_672_MONOMER | -
O-Succinylbenzoate:CoA ligase (AMP-forming) | diphosphate(3-) + AMP + 4-(2'-carboxyphenyl)-4-oxobutyryl-CoA ⇌ CoA + 2-succinatobenzoate + ATP | intracellular | 6.2.1.26 | SU5_02900 or MetaCyc_GH9O_674_MONOMER | -
(1R,6R)-6-hydroxy-2-succinylcyclohexa-2,4-diene-1-carboxylate hydrolyase (2-succinylbenzoate-forming) | 2-succinatobenzoate + H2O ⇌ (1R,6R)-2-(3-carboxylatopropanoyl)-6-hydroxycyclohexa-2,4-diene-1-carboxylate | intracellular | 4.2.1.113 | SU5_02901 or MetaCyc_GH9O_673_MONOMER | -
2-succinyl-6-hydroxy-2,4-cyclohexadiene-1-carboxylate synthase | (1R,6R)-2-(3-carboxylatopropanoyl)-6-hydroxycyclohexa-2,4-diene-1-carboxylate + pyruvate ⇌ 2-succinyl-5-enolpyruvyl-6-hydroxy-3-cyclohexene-1-carboxylate | intracellular | 4.2.99.20 | SU5_02903 or MetaCyc_GH9O_671_MONOMER | -
2-succinyl-5-enolpyruvyl-6-hydroxy-3-cyclohexene-1-carboxylate synthase | H(+) + 2-oxoglutarate + isochorismate(2-) ⇌ CO(2) + 2-succinyl-5-enolpyruvyl-6-hydroxy-3-cyclohexene-1-carboxylate | intracellular | 2.2.1.9 | SU5_02904 or MetaCyc_GH9O_670_MONOMER | -
4-hydroxy-3-polyprenylbenzoate carboxy-lyase | H(+) + 4-Hydroxy-3-polyprenylbenzoate ⇌ CO(2) + 2-Polyprenylphenol | intracellular | 4.1.1.- | SU5_02951 or SU5_03400 or SU5_087 | -
2-polyprenylphenol,NADPH:oxygen oxidoreductase (6-hydroxylating) | H2O + NADP(+) + 2-Polyprenyl-6-hydroxyphenol ⇌ H(+) + dioxygen + 2-Polyprenylphenol + NADPH | intracellular | - | SU5_081 | -
R04987 | 3-(all-trans-octaprenyl)benzene-1,2-diol + H2O + NADP(+) ⇌ H(+) + 2-octaprenylphenol + dioxygen + NADPH | intracellular | 1.14.13.- | SU5_081 or MetaCyc_GH9O_4918_MONOMER | -
3-octaprenyl-4-hydroxybenzoate carboxy-lyase | H(+) + 4-hydroxy-3-octaprenylbenzoate ⇌ CO(2) + 2-octaprenylphenol | intracellular | 4.1.1.- | SU5_02951 or SU5_03400 or SU5_087 or MetaCyc_GH9O_613_MONOMER or MetaCyc_GH9O_4925_MONOMER | -
all-trans-polyprenyl diphosphate:1,4-dihydroxy-2-naphthoate polyprenyltransferase | 1,4-dihydroxy-2-naphthoate + all-trans-Octaprenyl diphosphate ⇌ diphosphate(3-) + CO(2) + 2-Demethylmenaquinone | intracellular | 2.5.1.74 | SU5_0188 | -
S-adenosyl-L-methione:demethylmenaquinone methyltransferase | H(+) + S-adenosyl-L-homocysteine + Menaquinone ⇌ S-adenosyl-L-methionine + 2-Demethylmenaquinone | intracellular | 2.1.1.163 | SU5_079 | -
S-adenosyl-L-methionine:3-polyprenylcatechol 1-O-methyltransferase | H(+) + S-adenosyl-L-homocysteine + 2-Polyprenyl-6-methoxyphenol ⇌ S-adenosyl-L-methionine + 2-Polyprenyl-6-hydroxyphenol | intracellular | 2.1.1.222 | SU5_02871 | -
S-adenosyl-L-methionine:3-(all-trans-octaprenyl)benzene-1,2-diol 2-O-methyltransferase | H(+) + 2-methoxy-6-(all-trans-octaprenyl)phenol + S-adenosyl-L-homocysteine ⇌ S-adenosyl-L-methionine + 3-(all-trans-octaprenyl)benzene-1,2-diol | intracellular | 2.1.1.222, 2.1.1.64 | SU5_02871 or MetaCyc_GH9O_708_MONOMER | -
R08781 | S-adenosyl-L-homocysteine + Ubiquinone ⇌ S-adenosyl-L-methionine + 2-Polyprenyl-3-methyl-5-hydroxy-6-methoxy-1,4-benzoquinone | intracellular | 2.1.1.114, 2.1.1.64 | SU5_02871 | -
R08775 | H2O + NADP(+) + 2-Polyprenyl-3-methyl-5-hydroxy-6-methoxy-1,4-benzoquinone ⇌ H(+) + dioxygen + NADPH + 2-Polyprenyl-3-methyl-6-methoxy-1,4-benzoquinone | intracellular | 1.14.13.- | SU5_01362 | -
R08774 | S-adenosyl-L-homocysteine + 2-Polyprenyl-3-methyl-6-methoxy-1,4-benzoquinone ⇌ S-adenosyl-L-methionine + 2-Polyprenyl-6-methoxy-1,4-benzoquinone | intracellular | 2.1.1.201 | SU5_079 | -
R08773 | H2O + 2-Polyprenyl-6-methoxy-1,4-benzoquinone ⇌ dioxygen + 2-Polyprenyl-6-methoxyphenol | intracellular | 1.14.13.- | SU5_03558 | -
R04989 | 2-methoxy-6-(all-trans-octaprenyl)phenol + dioxygen + NADPH ⇌ 6-methoxy-2-octaprenyl-1,4-benzoquinone + H2O + NADP(+) | intracellular | 1.14.13.- | SU5_03558 | -
methyltransferase | H(+) + S-adenosyl-L-homocysteine + 2-Octaprenyl-3-methyl-6-methoxy-1,4-benzoquinone ⇌ S-adenosyl-L-methionine + 6-methoxy-2-octaprenyl-1,4-benzoquinone | intracellular | 2.1.1.163, 2.1.1.201 | SU5_079 | -
R05614 | H(+) + S-adenosyl-L-homocysteine + Ubiquinone-8 ⇌ S-adenosyl-L-methionine + 5-hydroxy-6-methoxy-3-methyl-2-octaprenyl-1,4-benzoquinone | intracellular | 2.1.1.64 | SU5_02871 | -
2-Octaprenyl-3-methyl-6-methoxy-1,4-benzoquinone ,NADPH2:oxygen oxidoreductase | H2O + NADP(+) + 5-hydroxy-6-methoxy-3-methyl-2-octaprenyl-1,4-benzoquinone ⇌ H(+) + dioxygen + NADPH + 2-Octaprenyl-3-methyl-6-methoxy-1,4-benzoquinone | intracellular | 1.14.13.- | SU5_01362 | -
R06859 | H(+) + Phylloquinone + S-adenosyl-L-homocysteine ⇌ S-adenosyl-L-methionine + demethylphylloquinone | intracellular | 2.1.1.163 | SU5_079 | -
R06858 | 1,4-dihydroxy-2-naphthoate + Phytyl diphosphate ⇌ diphosphate(3-) + CO(2) + demethylphylloquinone | intracellular | 2.5.1.- | SU5_0188 | -
Polyisopentenylpyrolinate:4-hydroxybenzoate nonaprenyltransferase | H(+) + diphosphate(3-) + 4-Hydroxy-3-polyprenylbenzoate ⇌ 4-hydroxybenzoate + all-trans-Polyprenyl diphosphate | intracellular | 2.5.1.-, 2.5.1.39 | SU5_0310 | -
chorismate pyruvate-lyase (4-hydroxybenzoate-forming) | 4-hydroxybenzoate + pyruvate ⇌ chorismate(2-) | intracellular | 4.1.3.40 | SU5_0309 or MetaCyc_GH9O_5205_MONOMER | -
chorismate hydroxymutase | chorismate(2-) ⇌ isochorismate(2-) | intracellular | 5.4.4.2, 5.4.99.6 | SU5_01285 or SU5_02905 or MetaCyc_GH9O_669_MONOMER or MetaCyc_GH9O_2961_MONOMER | -
all-trans-octaprenyl-diphosphate:4-hydroxybenzoate 3-octaprenyltransferase | 4-hydroxybenzoate + all-trans-Octaprenyl diphosphate ⇌ diphosphate(3-) + 4-hydroxy-3-octaprenylbenzoate | intracellular | 2.5.1.-, 2.5.1.39 | SU5_0310 or MetaCyc_GH9O_5206_MONOMER | -
L-tyrosine:2-oxoglutarate aminotransferase | 2-oxoglutarate + L-tyrosine zwitterion ⇌ 3-(4-hydroxyphenyl)pyruvate + L-glutamate | intracellular | 2.6.1.1, 2.6.1.5, 2.6.1.57, 2.6.1.9 | SU5_02667 or SU5_0323 | -
1,4-dihydroxy-2-naphthoyl-CoA hydrolase | H2O + 1,4-dihydroxy-2-naphthoyl-CoA(4-) ⇌ H(+) + CoA + 1,4-dihydroxy-2-naphthoate | intracellular | 3.1.2.28 | - | -

Genes: SU5_02903, MetaCyc_GH9O_671_MONOMER, SU5_02902, MetaCyc_GH9O_672_MONOMER, SU5_02900, MetaCyc_GH9O_674_MONOMER, SU5_02901, MetaCyc_GH9O_673_MONOMER, SU5_02904, MetaCyc_GH9O_670_MONOMER, SU5_02871, MetaCyc_GH9O_708_MONOMER, SU5_081, MetaCyc_GH9O_4918_MONOMER, SU5_02951, SU5_03400, SU5_087, MetaCyc_GH9O_613_MONOMER, MetaCyc_GH9O_4925_MONOMER, SU5_0309, MetaCyc_GH9O_5205_MONOMER, SU5_01285, SU5_02905, MetaCyc_GH9O_669_MONOMER, MetaCyc_GH9O_2961_MONOMER, SU5_0310, MetaCyc_GH9O_5206_MONOMER, SU5_079, SU5_0188, SU5_03558, SU5_01362, SU5_02667, SU5_0323

Subsystem: Ubiquinone and other terpenoid-quinone biosynthesis